De Novo Triacylglycerol Biosynthesis TG(16:0/24:0/18:2(9Z,12Z)) (SMP0017752, PW018627)

Organism: Homo sapiens
Category: Metabolic

Reactions
1. NADH + Dihydroxyacetone phosphate + Hydrogen Ion => NAD + Glycerol 3-phosphate; enzyme: Glycerol-3-phosphate dehydrogenase [NAD(+)], cytoplasmic (GPD1)
2. Palmityl-CoA + Glycerol 3-phosphate => Coenzyme A + LPA(16:0/0:0); enzyme: Glycerol-3-phosphate acyltransferase 1, mitochondrial (GPAM)
3. Tetracosanoyl-CoA + LPA(16:0/0:0) => Coenzyme A + PA(16:0/24:0); enzyme: 1-acyl-sn-glycerol-3-phosphate acyltransferase alpha (AGPAT1)
4. Water + PA(16:0/24:0) => DG(16:0/24:0/0:0) + Phosphate; enzyme: Phosphatidate phosphatase LPIN1 (LPIN1)
5. Linoleoyl-CoA + DG(16:0/24:0/0:0) => Coenzyme A + TG(16:0/24:0/18:2(9Z,12Z)); enzyme: Diacylglycerol O-acyltransferase 1 (DGAT1)

Linked pathways
Glycolysis via Dihydroxyacetone phosphate

Proteins
Glycerol-3-phosphate acyltransferase 1, mitochondrial (GPAM, Q9HCL2); Glycerol-3-phosphate dehydrogenase [NAD(+)], cytoplasmic (GPD1, P21695); 1-acyl-sn-glycerol-3-phosphate acyltransferase alpha (AGPAT1, Q99943); Diacylglycerol O-acyltransferase 1 (DGAT1, O75907); Phosphatidate phosphatase LPIN1 (LPIN1, Q14693)

Metabolites
Coenzyme A; DG(16:0/24:0/0:0); Dihydroxyacetone phosphate; Glycerol 3-phosphate; Hydrogen Ion; LPA(16:0/0:0); Linoleoyl-CoA; NAD; NADH; PA(16:0/24:0); Palmityl-CoA; Phosphate; TG(16:0/24:0/18:2(9Z,12Z)); Tetracosanoyl-CoA; Water

Description
A triglyceride (TG, triacylglycerol, TAG, or triacylglyceride) is an ester derived from glycerol and three fatty acids. Triglycerides are the main constituents of body fat in humans and other animals, as well as vegetable fat. They are also present in the blood to enable the bidirectional transference of adipose fat and blood glucose from the liver, and are a major component of human skin oils. (Wikipedia) De novo biosynthesis of triglycerides is also known as the phosphatidic acid pathway, and it is mainly associated with the liver and adipose tissue. All membrane-localized enzymes are coloured dark green in the image. First, dihydroxyacetone phosphate (or glycerone phosphate) from glycolysis is used by the cytosolic enzyme glycerol-3-phosphate dehydrogenase [NAD(+)] to synthesize sn-glycerol 3-phosphate. Second, the mitochondrial outer membrane enzyme glycerol-3-phosphate acyltransferase esterifies an acyl-group to the sn-1 position of sn-glycerol 3-phosphate to form 1-acyl-sn-glycerol 3-phosphate (lysophosphatidic acid or LPA). The next three steps are localized to the endoplasmic reticulum membrane. The enzyme 1-acyl-sn-glycerol-3-phosphate acyltransferase converts LPA into phosphatidic acid (1,2-diacyl-sn-glycerol 3-phosphate) by esterifying an acyl-group to the sn-2 position of the glycerol backbone. Next, magnesium-dependent phosphatidate phosphatase catalyzes the conversion of phosphatidic acid into diacylglycerol. Last, the enzyme diacylglycerol O-acyltransferase synthesizes triacylglycerol from diacylglycerol and a fatty acyl-CoA.

References
PMID 18238778, PMID 21873652, PMID 16214399, PMID 8944226, PMID 24549054, PMID 7772607, PMID 14702039, PMID 17974005